Histidine metabolism in Lacticaseibacillus paracasei subsp. paracasei Lpp123
Subsystem of Lactobacillus paracasei subsp. paracasei Lpp123 (Tjmoutinho/Lactobacillus), a genome-scale metabolic model of Lacticaseibacillus paracasei subsp. paracasei Lpp123. It holds 12 reactions and 11 genes.
The model file names no subsystems; reactions are grouped by the subsystem or pathway that their identifiers have in BiGG, VMH, KEGG or MetaCyc, so a group may be only a fragment of its pathway.

1. 5-Amino-2-oxopentanoate:2-oxoglutarate aminotransferase (rxn02320_c), EC 2.6.1.9
   2-Oxoglutarate + L-histidinol-phosphate <=> L-Glutamate + imidazole acetol-phosphate  (cytosol)
   Genes: 1256201_._3_._peg_._1794

2. N-Formyl-L-glutamate amidohydrolase (rxn00375_c), EC 3.5.1.68
   H2O + N-Formyl-L-glutamate <=> L-Glutamate + Formate  (cytosol)
   Genes: 1256201_._3_._peg_._911

3. N-Formimino-L-glutamate formiminohydrolase (rxn01639_c), EC 3.5.3.8
   L-Glutamate + Formamide => H2O + N-Formimino-L-glutamate  (cytosol)
   Genes: 1256201_._3_._peg_._455

4. N-Formyl-L-aspartate amidohydrolase (rxn00376_c), EC 3.5.1.15, 3.5.1.8
   H2O + N-Formyl-L-aspartate <=> L-Aspartate + Formate  (cytosol)
   Genes: 1256201_._3_._peg_._1914

5. 1-(5-phospho-D-ribosyl)-ATP:diphosphate phospho-alpha-D-ribosyl-transferase (rxn00789_c), EC 2.4.2.17
   ATP + PRPP => PPi + H+ + Phosphoribosyl-ATP  (cytosol)
   Genes: 1256201_._3_._peg_._1751

6. Phosphoribosyl-ATP pyrophosphohydrolase (rxn02834_c), EC 3.6.1.31
   H2O + Phosphoribosyl-ATP => PPi + 2 H+ + Phosphoribosyl-AMP  (cytosol)
   Genes: 1256201_._3_._peg_._1795 and 1256201_._3_._peg_._1796

7. 1-(5-phospho-D-ribosyl)-AMP 1,6-hydrolase (rxn02835_c), EC 3.5.4.19
   H2O + Phosphoribosyl-AMP <=> phosphoribosylformiminoaicar-phosphate  (cytosol)
   Genes: 1256201_._3_._peg_._1795 and 1256201_._3_._peg_._1796

8. N-(5'-Phospho-D-ribosylformimino)-5-amino-1- (5''-phospho-D-ribosyl)-4-imidazolecarboxamide ketol-isomerase (rxn03175_c), EC 5.3.1.16
   H+ + phosphoribosylformiminoaicar-phosphate <=> phosphoribulosylformimino-AICAR-phosphate  (cytosol)
   Genes: 1256201_._3_._peg_._591

9. Imidazole-glycerol-3-phosphate synthase (rxn03135_c), EC 2.4.2.-, 4.1.3.-, 4.3.2.10
   L-Glutamine + phosphoribulosylformimino-AICAR-phosphate => L-Glutamate + 2 H+ + D-erythro-imidazol-glycerol-phosphate + AICAR  (cytosol)
   Genes: 1256201_._3_._peg_._1797

10. L-Histidinol-phosphate phosphohydrolase (rxn02160_c), EC 3.1.3.15
   H2O + L-histidinol-phosphate => Phosphate + L-Histidinol  (cytosol)
   Genes: 1256201_._3_._peg_._832

11. L-Histidinol:NAD+ oxidoreductase (rxn02159_c), EC 1.1.1.23
   NAD + L-Histidinol <=> NADH + H+ + L-Histidinal  (cytosol)
   Genes: 1256201_._3_._peg_._1749 or 1256201_._3_._peg_._1749

12. L-Histidinal:NAD+ oxidoreductase (rxn00863_c), EC 1.1.1.23
   H2O + NAD + L-Histidinal => NADH + 2 H+ + L-Histidine  (cytosol)
   Genes: 1256201_._3_._peg_._1749 or 1256201_._3_._peg_._1749